Butanoate metabolism in an organism or community that the file does not name
Subsystem of C3R17 (sirno/niche_expansion_data), a genome-scale metabolic model of an organism or community that the file does not name. It holds 3 reactions and 3 genes.
The model file names no subsystems; reactions are grouped by the subsystem or pathway that their identifiers have in BiGG, VMH, KEGG or MetaCyc, so a group may be only a fragment of its pathway.

reaction | equation | compartment | EC | gene rule | PMID
Acetoin dehydrogenase | NAD+ + R Acetoin => H+ + NADH + Diacetyl | cytosol | 1.1.1.303 | SEED_fig_6666666_289152_peg_3000 | -
Acetoin dehydrogenase | NADP+ + R Acetoin => H+ + NADPH + Diacetyl | cytosol | - | SEED_fig_6666666_289152_peg_3000 | -
HCO3 equilibration reaction | CO2 + H2O <=> H+ + Bicarbonate | cytosol | 4.2.1.1 | SEED_fig_6666666_289152_peg_1419 or SEED_fig_6666666_289152_peg_1421 (can also be spontaneous) | -